One subsystem of Carnobacterium_maltaromaticum_A35_bc79__testmultiplegenomes.RAST.fbamodel (TheMEMOLab/SalmonMicrobialGenomeAtlas_SMGA), a genome-scale metabolic model of Carnobacterium maltaromaticum: 37 reactions and 16 genes.
The model file names no subsystems; reactions are grouped by the subsystem or pathway that their identifiers have in BiGG, VMH, KEGG or MetaCyc, so a group may be only a fragment of its pathway.

1. (3R)-3-Hydroxybutanoyl-[acyl-carrier-protein] hydro-lyase, EC 2.3.1.85, 2.3.1.86, 4.2.1.58
   (R)-3-Hydroxyoctanoyl-[acyl-carrier protein] <-> H2O + (2E)-Octenoyl-[acp]  (cytosol_0)
   Genes: Carnobacterium_maltaromaticum_A35_bc79__testmultiplegenomes.RAST.CDS.2396

2. Octanoyl acyl carrier protein malonyl CoA C acyltransferasedecarboxylating oxoacyl and enoyl reducing, EC 1.3.1.9, 2.3.1.86
   NADH + H+ + (2E)-Octenoyl-[acp] -> NAD + Octanoyl-ACP  (cytosol_0)
   Genes: Carnobacterium_maltaromaticum_A35_bc79__testmultiplegenomes.RAST.CDS.2812 or (Carnobacterium_maltaromaticum_A35_bc79__testmultiplegenomes.RAST.CDS.1051 or Carnobacterium_maltaromaticum_A35_bc79__testmultiplegenomes.RAST.CDS.2402)

3. fatty-acyl-ACP hydrolase, EC 3.1.2.-, 3.1.2.14
   H2O + Octanoyl-ACP -> H+ + octanoate + ACP  (cytosol_0)
   Genes: Carnobacterium_maltaromaticum_A35_bc79__testmultiplegenomes.RAST.CDS.601

4. Acyl carrier protein acetyltransferase
   CoA + H+ + hexadecanoyl-acp <-> Palmitoyl-CoA + ACP  (cytosol_0)
   Genes: Carnobacterium_maltaromaticum_A35_bc79__testmultiplegenomes.RAST.CDS.2400 or Carnobacterium_maltaromaticum_A35_bc79__testmultiplegenomes.RAST.CDS.2401

5. Malonyl CoA acyl carrier protein S malonyltransferase, EC 2.3.1.39, 2.3.1.85, 2.3.1.86
   H+ + Malonyl-CoA + ACP <-> CoA + Malonyl-acyl-carrierprotein-  (cytosol_0)
   Genes: (Carnobacterium_maltaromaticum_A35_bc79__testmultiplegenomes.RAST.CDS.2403 or Carnobacterium_maltaromaticum_A35_bc79__testmultiplegenomes.RAST.CDS.1761) or (Carnobacterium_maltaromaticum_A35_bc79__testmultiplegenomes.RAST.CDS.2400 or Carnobacterium_maltaromaticum_A35_bc79__testmultiplegenomes.RAST.CDS.2401)

6. butyryl acyl carrier protein malonyl acyl carrier protein C acyltransferase decarboxylating, EC 2.3.1.179, 2.3.1.180, 2.3.1.41
   Butyryl-ACP + Malonyl-acyl-carrierprotein- -> CO2 + 3-Oxohexanoyl-[acp] + ACP  (cytosol_0)
   Genes: Carnobacterium_maltaromaticum_A35_bc79__testmultiplegenomes.RAST.CDS.2398

7. (3R)-3-Hydroxyhexanoyl-[acyl-carrier-protein]:NADP+ oxidoreductase, EC 1.1.1.100, 2.3.1.85, 2.3.1.86
   NADP + D-3-Hydroxyhexanoyl-[acp] <-> NADPH + 3-Oxohexanoyl-[acp]  (cytosol_0)
   Genes: Carnobacterium_maltaromaticum_A35_bc79__testmultiplegenomes.RAST.CDS.2399

8. acetyl-CoA:[acyl-carrier-protein] S-acetyltransferase, EC 2.3.1.179, 2.3.1.180, 2.3.1.38
   Acetyl-CoA + ACP <-> CoA + Acetyl-ACP  (cytosol_0)
   Genes: Carnobacterium_maltaromaticum_A35_bc79__testmultiplegenomes.RAST.CDS.2403 or Carnobacterium_maltaromaticum_A35_bc79__testmultiplegenomes.RAST.CDS.1761

9. Acyl acyl carrier protein malonyl acyl carrier protein C acyltransferase decarboxylating, EC 2.3.1.179, 2.3.1.180, 2.3.1.41
   Malonyl-acyl-carrierprotein- + Acetyl-ACP -> CO2 + Acetoacetyl-ACP + ACP  (cytosol_0)
   Genes: Carnobacterium_maltaromaticum_A35_bc79__testmultiplegenomes.RAST.CDS.2398

10. (3R)-3-Hydroxybutanoyl-[acyl-carrier protein]:NADP+ oxidoreductase, EC 1.1.1.100, 2.3.1.85, 2.3.1.86
   NADP + (R)-3-Hydroxybutanoyl-[acyl-carrier protein] <-> NADPH + Acetoacetyl-ACP  (cytosol_0)
   Genes: Carnobacterium_maltaromaticum_A35_bc79__testmultiplegenomes.RAST.CDS.2399

11. hexanoyl acyl carrier protein malonyl acyl carrier protein C acyltransferase decarboxylating, EC 2.3.1.179, 2.3.1.180, 2.3.1.41
   H+ + Hexanoyl-ACP + Malonyl-acyl-carrierprotein- -> CO2 + 3-oxooctanoyl-acp + ACP  (cytosol_0)
   Genes: Carnobacterium_maltaromaticum_A35_bc79__testmultiplegenomes.RAST.CDS.2398

12. (3R)-3-Hydroxyoctanoyl-[acyl-carrier-protein]:NADP+ oxidoreductase, EC 1.1.1.100, 2.3.1.85, 2.3.1.86
   NADP + (R)-3-Hydroxyoctanoyl-[acyl-carrier protein] <-> NADPH + H+ + 3-oxooctanoyl-acp  (cytosol_0)
   Genes: Carnobacterium_maltaromaticum_A35_bc79__testmultiplegenomes.RAST.CDS.2399

13. FabH, EC 2.3.1.180
   Acetyl-CoA + Malonyl-acyl-carrierprotein- -> CoA + CO2 + Acetoacetyl-ACP  (cytosol_0)
   Genes: Carnobacterium_maltaromaticum_A35_bc79__testmultiplegenomes.RAST.CDS.2404

14. Decanoyl acyl carrier protein malonyl acyl carrier protein C acyltransferase decarboxylating, EC 2.3.1.179, 2.3.1.180, 2.3.1.41
   Decanoyl-ACP + Malonyl-acyl-carrierprotein- -> CO2 + 3-oxododecanoyl-acp + ACP  (cytosol_0)
   Genes: Carnobacterium_maltaromaticum_A35_bc79__testmultiplegenomes.RAST.CDS.2398

15. (3R)-3-Hydroxydodecanoyl-[acyl-carrier-protein]:NADP+ oxidoreductase, EC 1.1.1.100, 2.3.1.85, 2.3.1.86
   NADP + D-3-Hydroxydodecanoyl-[acp] <-> NADPH + 3-oxododecanoyl-acp  (cytosol_0)
   Genes: Carnobacterium_maltaromaticum_A35_bc79__testmultiplegenomes.RAST.CDS.2399

16. dodecanoyl acyl carrier protein malonyl acyl carrier protein C acyltransferase decarboxylating, EC 2.3.1.179, 2.3.1.180, 2.3.1.41
   Dodecanoyl-ACP + Malonyl-acyl-carrierprotein- -> CO2 + 3-oxotetradecanoyl-acp + ACP  (cytosol_0)
   Genes: Carnobacterium_maltaromaticum_A35_bc79__testmultiplegenomes.RAST.CDS.2398

17. 3R 3 Hydroxytetradecanoyl acyl carrier protein NADP plus oxidoreductase, EC 1.1.1.100, 2.3.1.85, 2.3.1.86
   NADP + HMA <-> NADPH + 3-oxotetradecanoyl-acp  (cytosol_0)
   Genes: Carnobacterium_maltaromaticum_A35_bc79__testmultiplegenomes.RAST.CDS.2399

18. Tetradecanoyl acyl carrier protein malonyl acyl carrier protein C acyltransferase decarboxylating, EC 2.3.1.179, 2.3.1.180, 2.3.1.41
   Myristoyl-ACP + Malonyl-acyl-carrierprotein- -> CO2 + 3-oxohexadecanoyl-acp + ACP  (cytosol_0)
   Genes: Carnobacterium_maltaromaticum_A35_bc79__testmultiplegenomes.RAST.CDS.2398

19. (3R)-3-Hydroxypalmitoyl-[acyl-carrier-protein]:NADP+ oxidoreductase, EC 1.1.1.100, 2.3.1.85, 2.3.1.86
   NADP + R-3-hydroxypalmitoyl-acyl-carrierprotein- <-> NADPH + 3-oxohexadecanoyl-acp  (cytosol_0)
   Genes: Carnobacterium_maltaromaticum_A35_bc79__testmultiplegenomes.RAST.CDS.2399

20. Octanoyl acyl carrier protein malonyl acyl carrier protein C acyltransferase decarboxylating, EC 2.3.1.179, 2.3.1.180, 2.3.1.41
   Octanoyl-ACP + Malonyl-acyl-carrierprotein- -> CO2 + 3-oxodecanoyl-acp + ACP  (cytosol_0)
   Genes: Carnobacterium_maltaromaticum_A35_bc79__testmultiplegenomes.RAST.CDS.2398

21. (3R)-3-Hydroxydecanoyl-[acyl-carrier-protein]:NADP+ oxidoreductase, EC 1.1.1.100, 2.3.1.85, 2.3.1.86
   NADP + (R)-3-Hydroxydecanoyl-[acyl-carrier protein] <-> NADPH + H+ + 3-oxodecanoyl-acp  (cytosol_0)
   Genes: Carnobacterium_maltaromaticum_A35_bc79__testmultiplegenomes.RAST.CDS.2399

22. (3R)-3-Hydroxybutanoyl-[acyl-carrier-protein] hydro-lyase, EC 4.2.1.58
   (R)-3-Hydroxybutanoyl-[acyl-carrier protein] <-> H2O + But-2-enoyl-[acyl-carrier protein]  (cytosol_0)
   Genes: Carnobacterium_maltaromaticum_A35_bc79__testmultiplegenomes.RAST.CDS.2396

23. Butyryl acyl carrier protein malonyl CoA C acyltransferasedecarboxylating oxoacyl and enoyl reducing, EC 1.3.1.9, 2.3.1.86
   NADH + 2 H+ + But-2-enoyl-[acyl-carrier protein] -> NAD + Butyryl-ACP  (cytosol_0)
   Genes: Carnobacterium_maltaromaticum_A35_bc79__testmultiplegenomes.RAST.CDS.2812 or (Carnobacterium_maltaromaticum_A35_bc79__testmultiplegenomes.RAST.CDS.2402 or Carnobacterium_maltaromaticum_A35_bc79__testmultiplegenomes.RAST.CDS.1051)

24. (3R)-3-Hydroxybutanoyl-[acyl-carrier-protein] hydro-lyase, EC 2.3.1.85, 2.3.1.86, 4.2.1.58
   D-3-Hydroxyhexanoyl-[acp] <-> H2O + (2E)-Hexenoyl-[acp]  (cytosol_0)
   Genes: Carnobacterium_maltaromaticum_A35_bc79__testmultiplegenomes.RAST.CDS.2396

25. Hexanoyl acyl carrier protein malonyl CoA C acyltransferasedecarboxylating oxoacyl and enoyl reducing, EC 1.3.1.9, 2.3.1.86
   NADH + H+ + (2E)-Hexenoyl-[acp] -> NAD + Hexanoyl-ACP  (cytosol_0)
   Genes: Carnobacterium_maltaromaticum_A35_bc79__testmultiplegenomes.RAST.CDS.2812 or (Carnobacterium_maltaromaticum_A35_bc79__testmultiplegenomes.RAST.CDS.2402 or Carnobacterium_maltaromaticum_A35_bc79__testmultiplegenomes.RAST.CDS.1051)

26. (3R)-3-Hydroxybutanoyl-[acyl-carrier-protein] hydro-lyase, EC 2.3.1.85, 2.3.1.86, 4.2.1.58
   D-3-Hydroxydodecanoyl-[acp] <-> H2O + (2E)-Dodecenoyl-[acp]  (cytosol_0)
   Genes: Carnobacterium_maltaromaticum_A35_bc79__testmultiplegenomes.RAST.CDS.2396

27. Dodecanoyl acyl carrier protein malonyl CoA C acyltransferasedecarboxylating oxoacyl and enoyl reducing, EC 1.3.1.9, 2.3.1.86
   NADH + 2 H+ + (2E)-Dodecenoyl-[acp] -> NAD + Dodecanoyl-ACP  (cytosol_0)
   Genes: Carnobacterium_maltaromaticum_A35_bc79__testmultiplegenomes.RAST.CDS.2812 or (Carnobacterium_maltaromaticum_A35_bc79__testmultiplegenomes.RAST.CDS.1051 or Carnobacterium_maltaromaticum_A35_bc79__testmultiplegenomes.RAST.CDS.2402)

28. Dodecanoyl-[acyl-carrier-protein] hydrolase, EC 3.1.2.14, 3.1.2.21
   H2O + Dodecanoyl-ACP -> H+ + ddca + ACP  (cytosol_0)
   Genes: Carnobacterium_maltaromaticum_A35_bc79__testmultiplegenomes.RAST.CDS.601

29. Acetyl-CoA:carbon-dioxide ligase (ADP-forming), EC 6.4.1.2
   ATP + Acetyl-CoA + H2CO3 -> ADP + Phosphate + H+ + Malonyl-CoA  (cytosol_0)
   Genes: Carnobacterium_maltaromaticum_A35_bc79__testmultiplegenomes.RAST.CDS.2392 or (Carnobacterium_maltaromaticum_A35_bc79__testmultiplegenomes.RAST.CDS.2393 or Carnobacterium_maltaromaticum_A35_bc79__testmultiplegenomes.RAST.CDS.2394)

30. Tetradecanoyl acyl carrier protein malonyl CoA C acyltransferasedecarboxylating oxoacyl and enoyl reducing, EC 1.3.1.9, 2.3.1.86
   NADH + 2 H+ + (2E)-Tetradecenoyl-[acp] -> NAD + Myristoyl-ACP  (cytosol_0)
   Genes: Carnobacterium_maltaromaticum_A35_bc79__testmultiplegenomes.RAST.CDS.2812 or (Carnobacterium_maltaromaticum_A35_bc79__testmultiplegenomes.RAST.CDS.2402 or Carnobacterium_maltaromaticum_A35_bc79__testmultiplegenomes.RAST.CDS.1051)

31. (3R)-3-Hydroxypalmitoyl-[acyl-carrier-protein] hydro-lyase, EC 2.3.1.85, 2.3.1.86, 4.2.1.61
   R-3-hydroxypalmitoyl-acyl-carrierprotein- <-> H2O + (2E)-Hexadecenoyl-[acp]  (cytosol_0)
   Genes: Carnobacterium_maltaromaticum_A35_bc79__testmultiplegenomes.RAST.CDS.2396

32. Hexadecanoyl acyl carrier protein malonyl CoA C acyltransferasedecarboxylating oxoacyl and enoyl reducing, EC 1.3.1.9, 2.3.1.86
   NADH + H+ + (2E)-Hexadecenoyl-[acp] -> NAD + hexadecanoyl-acp  (cytosol_0)
   Genes: Carnobacterium_maltaromaticum_A35_bc79__testmultiplegenomes.RAST.CDS.2812 or (Carnobacterium_maltaromaticum_A35_bc79__testmultiplegenomes.RAST.CDS.2402 or Carnobacterium_maltaromaticum_A35_bc79__testmultiplegenomes.RAST.CDS.1051)

33. Oleoyl-[acyl-carrier-protein] hydrolase, EC 2.3.1.85, 3.1.2.14
   H2O + hexadecanoyl-acp -> Palmitate + ACP  (cytosol_0)
   Genes: Carnobacterium_maltaromaticum_A35_bc79__testmultiplegenomes.RAST.CDS.601

34. Palmitate:CoA ligase (AMP-forming), EC 6.2.1.3
   ATP + CoA + Palmitate -> PPi + AMP + H+ + Palmitoyl-CoA  (cytosol_0)
   Genes: Carnobacterium_maltaromaticum_A35_bc79__testmultiplegenomes.RAST.CDS.202

35. (3R)-3-Hydroxybutanoyl-[acyl-carrier-protein] hydro-lyase, EC 2.3.1.85, 2.3.1.86, 4.2.1.58
   (R)-3-Hydroxydecanoyl-[acyl-carrier protein] -> (2E)-Decenoyl-[acp] + H+ + H2O  (cytosol_0)
   Genes: unknown gene

36. Decanoyl acyl carrier protein malonyl CoA C acyltransferasedecarboxylating oxoacyl and enoyl reducing, EC 1.3.1.9, 2.3.1.86
   NADH + 2 H+ + (2E)-Decenoyl-[acp] -> NAD + Decanoyl-ACP  (cytosol_0)
   Genes: Carnobacterium_maltaromaticum_A35_bc79__testmultiplegenomes.RAST.CDS.2812 or (Carnobacterium_maltaromaticum_A35_bc79__testmultiplegenomes.RAST.CDS.2402 or Carnobacterium_maltaromaticum_A35_bc79__testmultiplegenomes.RAST.CDS.1051)

37. fatty-acyl-ACP hydrolase, EC 3.1.2.-, 3.1.2.14
   H2O + Decanoyl-ACP -> H+ + Decanoate + ACP  (cytosol_0)
   Genes: Carnobacterium_maltaromaticum_A35_bc79__testmultiplegenomes.RAST.CDS.601

Subsystem: Fatty acid biosynthesis